anandamide biosynthesis I in an organism or community that the file does not name
Subsystem of MAG4 (Sahak212/metabolic_models), a genome-scale metabolic model of an organism or community that the file does not name. It holds 4 reactions and 1 gene.

1. CDP-choline:1,2-diacyl-sn-glycerol cholinephosphotransferase, EC 2.7.8.2, 2.7.8.16
   CDPcholine + 1,2-Diacyl-sn-glycerol -> H+ + CMP + Lecithin  (cytosol)
   Genes: contig_4_1414451_1413489

2. CDP-choline:1-alkyl-2-acetylglycerol cholinephosphotransferase, EC 2.7.8.2, 2.7.8.16
   CDPcholine + 1-Alkyl-2-acetyl-sn-glycerol <-> H+ + CMP + 2-Acetyl-1-alkyl-sn-glycero-3-phosphocholine  (cytosol)
   Genes: contig_4_1414451_1413489

3. CMP-N-trimethyl-2-aminoethylphosphonate:1,2-diacylglycerol cholinephosphotransferase, EC 2.7.8.2, 2.7.8.16
   1,2-Diacyl-sn-glycerol + CMP-2-trimethylaminoethylphosphonate <-> H+ + CMP + Diacylglyceryl-2-trimethylaminoethylphosphonate  (cytosol)
   Genes: contig_4_1414451_1413489

4. rxn07266, EC 2.7.8.2, 2.7.8.16
   CDPcholine + 1-Alkyl-2-acylglycerol <-> H+ + CMP + 1-Radyl-2-acyl-sn-glycero-3-phosphocholine  (cytosol)
   Genes: contig_4_1414451_1413489